Haemophilus influenzae Rd KW20 SEED model (ModelSEED/ProjectNotebooks): TCA Cycle
Organism: Haemophilus influenzae Rd KW20
8 reactions and 9 genes.

reaction | equation | compartment | EC | gene rule | PMID
(S)-malate:NAD+ oxidoreductase | NAD + L-Malate ⇌ NADH + Oxaloacetate + H+ | cytosol | 1.1.1.37 | peg.1157 | -
Citrate oxaloacetate-lyase ((pro-3S)-CH2COO- -->acetate) | Citrate ⇌ Acetate + Oxaloacetate | cytosol | 4.1.3.6 | peg.21 and peg.22 | -
(S)-Malate hydro-lyase | L-Malate ⇌ H2O + Fumarate | cytosol | 4.2.1.2 | peg.1334 | -
Succinate:CoA ligase (ADP-forming) | ATP + CoA + Succinate ⇌ ADP + Phosphate + Succinyl-CoA | cytosol | 6.2.1.5 | peg.1143 and peg.1144 | -
succinyl-CoA:enzyme N6-(dihydrolipoyl)lysine S-succinyltransferase | Succinyl-CoA + Dihydrolipoamide ⇌ CoA + S-Succinyldihydrolipoamide | cytosol | 2.3.1.61 | peg.1575 | -
3-Carboxy-1-hydroxypropyl-ThPP:lipoamde | Lipoamide + 3-Carboxy-1-hydroxypropyl-ThPP ⇌ TPP + S-Succinyldihydrolipoamide | cytosol | 1.2.4.2 | peg.1576 | -
2-Oxoglutarate:Thiamin diphosphate 2-oxidoreductase(decarboxylating | 2-Oxoglutarate + TPP + H+ → CO2 + 3-Carboxy-1-hydroxypropyl-ThPP | cytosol | 1.2.4.2 | peg.1576 | -
Dihydrolipoamide:NAD+ oxidoreductase | NAD + Dihydrolipoamide ⇌ NADH + H+ + Lipoamide | cytosol | 1.8.1.4 | peg.1177 | -